One subsystem of M_xanthus_V3_hdca_efflux_Alone_C (BondonMickael/M_xanthus-E_coli-Predation), a genome-scale metabolic model of an organism or community that the file does not name: 22 reactions and 37 genes.
The model file names no subsystems; reactions are grouped by the subsystem or pathway that their identifiers have in BiGG, VMH, KEGG or MetaCyc, so a group may be only a fragment of its pathway.

1. acetyl-CoA:L-serine O-acetyltransferase [c], EC 2.3.1.30
   Acetyl-CoA + L-Serine <-> O-Acetyl-L-serine + CoA  (cytosol)
   Genes: MXAN_3261 and MXAN_7449 and MXAN_1572

2. O3-acetyl-L-serine:hydrogen-sulfide 2-amino-2-carboxyethyltransferase [c], EC 2.5.1.47, 2.5.1.65
   O-Acetyl-L-serine + H2S -> Acetate + L-Cysteine  (cytosol)
   Genes: MXAN_1571 and MXAN_0992

3. O-Acetyl-L-homoserine succinate-lyase (adding cysteine), EC 2.5.1.48
   O-Acetyl-L-homoserine + L-Cysteine <-> Cystathionine + Acetate + H+  (cytosol)
   Genes: MXAN_0970

4. L-Cysteine hydrogen-sulfide-lyase (deaminating; pyruvate-forming) [c], EC 4.4.1.28, 4.1.99.1, 4.4.1.8, 4.4.1.1
   L-Cysteine + H2O -> H2S + H+ + NH3 + Pyruvate  (cytosol)
   Genes: MXAN_2035

5. O4-succinyl-L-homoserine:hydrogen sulfide S-(3-amino-3-carboxypropyl)transferase [c], EC 2.5.1.-, 2.5.1.48
   H2S + O-Succinyl-L-homoserine <-> Homocysteine + Succinate  (cytosol)
   Genes: MXAN_0970 or (MXAN_1955 and MXAN_1966)

6. 5-Methyltetrahydrofolate:L-homocysteine S-methyltransferase, EC 2.1.1.13
   5-Methyltetrahydrofolate + Homocysteine <-> L-Methionine + Tetrahydrofolate  (cytosol)
   Genes: MXAN_1971

7. ATP:L-methionine S-adenosyltransferase [c], EC 2.5.1.6
   ATP + H2O + L-Methionine -> S-Adenosyl-L-methionine + Phosphate + PPi  (cytosol)
   Genes: MXAN_6517

8. [S-adenosyl-L-methionine carboxy-lyase [(5-deoxy-5-adenosyl)(3-aminopropyl)methylsulfonium-forming]], EC 4.1.1.50
   S-Adenosyl-L-methionine + H+ <-> S-Adenosylmethioninamine + CO2  (cytosol)
   Genes: xx

9. S-Adenosylmethioninamine:putrescine 3-aminopropyltransferase, EC 2.5.1.16
   S-Adenosylmethioninamine + Putrescine -> 5-Methylthioadenosine + H+ + Spermidine  (cytosol)
   Genes: (MXAN_5093 and MXAN_1183) or (MXAN_5122 and MXAN_2295 and MXAN_5481 and MXAN_6241 and MXAN_6344)

10. S-methyl-5'-thioadenosine:phosphate S-methyl-5-thio-alpha-D-ribosyl-transferase [c], EC 2.4.2.28
   5-Methylthioadenosine + Phosphate <-> methylthioribose-1-phosphate + Adenine  (cytosol)
   Genes: MXAN_5935 and MXAN_6386

11. 5-Methylthio-5-deoxy-D-ribose-1-phosphate ketol-isomerase, EC 5.3.1.23
   methylthioribose-1-phosphate <-> methylthioribulose-1-phosphate  (cytosol)
   Genes: MXAN_6385

12. L-methionine:oxidized-thioredoxin S-oxidoreductase, EC 1.8.4.14, 1.8.4.13
   H2O + L-Methionine + trdox <-> L-Methionine S-oxide + trdrd  (cytosol)
   Genes: (MXAN_6864 and MXAN_7060) or MXAN_3336

13. O-acetyl-L-homoserine acetate-lyase (L-homocysteine forming) [c]
   O-Acetyl-L-homoserine + trdrd + H2S2O3 -> Acetate + H+ + Homocysteine + Sulfite + trdox  (cytosol)
   Genes: MXAN_1955 and MXAN_1966

14. S-Adenosyl-L-homocysteine hydrolase, EC 3.3.1.1
   S-Adenosyl-homocysteine + H2O <-> Adenosine + Homocysteine  (cytosol)
   Genes: MXAN_6516 and MXAN_1246

15. 2-keto-4-methylthiobutyrate transamination, EC 2.6.1.5, 2.6.1.57
   4-methylthio 2-oxobutyrate + L-Glutamate <-> 2-Oxoglutarate + L-Methionine  (cytosol)
   Genes: MXAN_3751

16. L-Cysteine:2-oxoglutarate aminotransferase, EC 2.6.1.1, 2.6.1.3
   2-Oxoglutarate + L-Cysteine <-> L-Glutamate + Mercaptopyruvate  (cytosol)
   Genes: MXAN_3386 and MXAN_1407 and MXAN_1123 and MXAN_1746 and MXAN_0556 and MXAN_1600 and MXAN_0531 and MXAN_3751

17. L-Cysteate:2-oxoglutarate aminotransferase, EC 2.6.1.1
   L-Cysteate + 2-Oxoglutarate <-> 3-Sulfopyruvate + L-Glutamate  (cytosol)
   Genes: MXAN_3386 and MXAN_1407 and MXAN_1123 and MXAN_1746 and MXAN_0556 and MXAN_1600 and MXAN_0531 and MXAN_3751

18. O-Succinyl-L-homoserine succinate-lyase (deaminating; 2-oxobutanoate-forming) [c], EC 2.5.1.48, 4.3.1.-
   H2O + O-Succinyl-L-homoserine <-> 2-Oxobutyrate + H+ + NH3 + Succinate  (cytosol)
   Genes: MXAN_0970

19. O-Succinyl-L-homoserine succinate-lyase (adding cysteine) [c], EC 4.2.99.9, 2.5.1.48
   L-Cysteine + O-Succinyl-L-homoserine <-> L-Cystathionine + H+ + Succinate  (cytosol)
   Genes: MXAN_0970 or (MXAN_1955 and MXAN_1966)

20. O-acetyl-L-homoserine:hydrogen sulfide S-(3-amino-3-carboxypropyl)transferase [c], EC 2.5.1.49, 4.2.99.10
   O-Acetyl-L-homoserine + H2S -> Acetate + Homocysteine  (cytosol)
   Genes: MXAN_1955 and MXAN_1966

21. RXN-721
   O-Acetyl-L-homoserine + L-Cysteine -> L-Cystathionine + Acetate + H+  (cytosol)
   Genes: MXAN_0970

22. Acetyl-CoA:L-homoserine O-acetyltransferase, EC 2.3.1.31
   Acetyl-CoA + L-Homoserine -> O-Acetyl-L-homoserine + CoA  (cytosol)
   Genes: MXAN_4158 and MXAN_5902

Genes: MXAN_3261, MXAN_7449, MXAN_1572, MXAN_1571, MXAN_0992, MXAN_6385, MXAN_5935, MXAN_6386, MXAN_0970, MXAN_1955, MXAN_1966, MXAN_2035, MXAN_6517, MXAN_3386, MXAN_1407, MXAN_1123, MXAN_1746, MXAN_0556, MXAN_1600, MXAN_0531, MXAN_3751, MXAN_6864, MXAN_7060, MXAN_3336, MXAN_4158, MXAN_5902, MXAN_1971, MXAN_5093, MXAN_1183, MXAN_5122, MXAN_2295, MXAN_5481, MXAN_6241, MXAN_6344, MXAN_6516, MXAN_1246, xx

Subsystem: Cysteine and methionine metabolism